One subsystem of AGORA2 Clostridioides difficile 050 P50 2011, a genome-scale metabolic model of Clostridioides difficile 050 P50 2011, version 2.01: 62 reactions and 39 genes.

1. dTDP-4-amino-4,6-dideoxy-D-glucose ammonia-lyase(dTDP-3-oxo-4,6-dideoxy-D-glucose-forming)
   dTDP-4-amino-4,6-dideoxy-D-galactose <-> dTDP-3-oxo-4,6-dideoxy-D-glucose + Ammonium  (cytosol)
   Genes: WP_003425102.1 or HMPREF1123_RS08730

2. R07384
   CMP + 2 H+ + Plasmenylethanolamine <-> 1-Alkenyl-2-acylglycerol + CDP-ethanolamine(1-)  (cytosol)
   Genes: HMPREF1123_RS17705 or WP_021359537.1

3. CDP-glycerol polyglycerophosphate glycerophosphotransferase
   N-Acetyl-beta-D-mannosaminyl-1,4-N-acetyl-D- glucosaminyldiphosphoundecaprenol + 45 CDPglycerol <-> 45 CMP + 45 H+ + Prenol-45n teichoic acid  (cytosol)
   Genes: HMPREF1123_RS11055 and unknown gene

4. D-alanine-polyphosphoribitol ligase
   45 D-alanine + 45 ATP + Prenol-45n teichoic acid -> 45 AMP + 45 H2O + 45 Diphosphate + Prenol-45n teichoic acid-alanine substituted  (cytosol)
   Genes: HMPREF1123_RS16305 and (HMPREF1123_RS16300 or dltC [WP_003422749.1]) and HMPREF1123_RS16310 and HMPREF1123_RS16315

5. Teichoic acid D-alanine substituted export
   Peptidoglycan polymer (n-1 subunits) + Prenol-45n teichoic acid-alanine substituted <-> glycerol teichoic acid (n=45), linked, D-ala substituted + Undecaprenyl phosphate  (cytosol)

6. UDP-N-acetylglucosamine:undecaprenylphosphate N-acetylglucosamine -1-phosphate transferase, EC 2.7.8.33
   UDP-N-acetyl-alpha-D-glucosamine(2-) + Undecaprenyl phosphate -> UMP + Undecaprenyl diphospho N-acetyl-glucosamine  (cytosol)

7. Minor teichoic acid synthesis (n=30)
   H2O + 30 UDP-N-acetyl-D-galactosamine(2-) + 30 UDPglucose <-> minor teichoic acid (acetylgalactosamine glucose phosphate, n=30) + 30 UDP + 30 UMP  (cytosol)

8. teichuronic acid n=45 unlinked GalNAc-GlcA repeated
   45 UDP-N-acetyl-D-galactosamine(2-) + 45 UDP-D-glucuronate <-> 45 H+ + teichuronic acid (GlcA + GalNac, 45 repeating unit) + 45 UDP + 45 UMP  (cytosol)
   Genes: unknown genes and (HMPREF1123_RS15900 or HMPREF1123_RS15910) and unknown genes

9. phospho-N-acetylmuramoyl-pentapeptide-transferase (gamma-glutamate), EC 2.7.8.13
   UDP-N-acetylmuramoyl-L-alanyl-gamma-D-glutamyl-L-lysyl-D-alanyl-D-alanine + Undecaprenyl phosphate -> Undecaprenyl-diphospho-N-acetylmuramoyl-L-alanyl-gamma-D-glutamyl-L-lysyl-D-alanyl-D-alanine + UMP  (cytosol)
   Genes: HMPREF1123_RS17705 or WP_021359537.1

10. UDP-N-acetylglucosamine-N-acetylmuramyl-(pentapeptide)pyrophosphoryl-undecaprenol N-acetylglucosamine transferase, EC 2.4.1.227
   Undecaprenyl-diphospho-N-acetylmuramoyl-L-alanyl-gamma-D-glutamyl-L-lysyl-D-alanyl-D-alanine + UDP-N-acetyl-alpha-D-glucosamine(2-) -> H+ + Undecaprenyl-diphospho-N-acetylmuramoyl-(N-acetylglucosamine)-L-alanyl-gamma-D-glutamyl-L-lysyl-D-alanyl-D-alanine + UDP  (cytosol)
   Genes: HMPREF1123_RS17690 or WP_003426993.1

11. phospho-N-acetylmuramoyl-pentapeptide-transferase (meso-2,6-diaminopimelate), EC 2.7.8.13
   Undecaprenyl phosphate + UDP-N-acetylmuramoyl-L-alanyl-D-glutamyl-meso-2,6-diaminopimeloyl-D-alanyl-D-alanine -> Undecaprenyl-diphospho-N-acetylmuramoyl-L-alanyl-D-glutamyl-meso-2,6-diaminopimeloyl-D-alanyl-D-alanine + UMP  (cytosol)
   Genes: WP_021359537.1 or HMPREF1123_RS17705

12. UDP-N-acetylglucosamine-N-acetylmuramyl-(pentapeptide)pyrophosphoryl-undecaprenol N-acetylglucosamine transferase, EC 2.4.1.227
   UDP-N-acetyl-alpha-D-glucosamine(2-) + Undecaprenyl-diphospho-N-acetylmuramoyl-L-alanyl-D-glutamyl-meso-2,6-diaminopimeloyl-D-alanyl-D-alanine -> H+ + Undecaprenyl-diphospho-N-acetylmuramoyl-(N-acetylglucosamine)-L-ala-D-glu-meso-2,6-diaminopimeloyl-D-ala-D-ala + UDP  (cytosol)
   Genes: HMPREF1123_RS17690 or WP_003426993.1

13. Peptidoglycan subunit synthesis
   Peptidoglycan polymer (n-1 subunits) + H+ + Undecaprenyl-diphospho-N-acetylmuramoyl-(N-acetylglucosamine)-L-ala-D-glu-meso-2,6-diaminopimeloyl-D-ala-D-ala -> Peptidoglycan polymer (n subunits) + CO2 + Undecaprenyl diphosphate  (cytosol)
   Genes: HMPREF1123_RS12815

14. undecaprenyl-diphosphatase, EC 3.6.1.27
   H2O + Undecaprenyl diphosphate -> H+ + phosphate + Undecaprenyl phosphate  (cytosol)
   Genes: WP_003429092.1 or HMPREF1123_RS16605 or WP_021361830.1 or HMPREF1123_RS03640

15. Teichoic acid glucose substituted export
   Peptidoglycan polymer (n-1 subunits) + Prenol-45n teichoic acid-glucose substituted <-> glycerol teichoic acid (n=45), linked, glucose substituted + Undecaprenyl phosphate  (cytosol)

16. Teichoic acid unsubstituted export
   Peptidoglycan polymer (n-1 subunits) + Prenol-45n teichoic acid <-> glycerol teichoic acid (n=45), linked, unsubstituted + Undecaprenyl phosphate  (cytosol)

17. Polyglycerol-phosphate alpha-glucosyltransferase
   Prenol-45n teichoic acid + 45 UDPglucose <-> 45 H+ + Prenol-45n teichoic acid-glucose substituted + 45 UDP  (cytosol)

18. Ethanolamine ammonia-lyase, EC 4.3.1.7
   Ethanolamine -> Acetaldehyde + Ammonium  (cytosol)
   Genes: HMPREF1123_RS06385 or HMPREF1123_RS06390 or (HMPREF1123_RS03650 or WP_021387804.1)

19. glucosamine-1-phosphate N-acetyltransferase, EC 2.3.1.157
   Acetyl-CoA + D-Glucosamine 1-phosphate -> N-Acetyl-D-glucosamine 1-phosphate + CoA + H+  (cytosol)
   Genes: 997828.4.2726_5_4.peg

20. Hexadecanoyl(palmitoyl)-glycerol-3-phosphate O-acyltransferase
   Glycerol 3-phosphate + fa6coa,Iso-C16:0 CoA Isohexadecanoyl-CoA <-> 1-hexadecanoyl-sn-glycerol 3-phosphate + CoA  (cytosol)
   Genes: plsY [WP_003426957.1] or (HMPREF1123_RS02830 and HMPREF1123_RS17590)

21. isoheptadecanoyl-UDP-glucosyltransferase (monoglucosyl)
   1,2-Diisoheptadecanoyl-sn-glycerol + UDPglucose <-> H+ + Monoglucosyl-1,2 diisoheptadecanoylglycerol + UDP  (cytosol)
   Genes: HMPREF1123_RS15670

22. isoheptadecanoyl-UDP-glucosyltransferase (diglucosyl)
   Monoglucosyl-1,2 diisoheptadecanoylglycerol + UDPglucose <-> Diglucosyl-1,2 diisoheptadecanoylglycerol + H+ + UDP  (cytosol)
   Genes: HMPREF1123_RS15670

23. isoheptadecanoyl-lipoteichoic acid synthesis (n=24), linked, unsubstituted, EC 2.7.8.12
   24 CDPglycerol + Diglucosyl-1,2 diisoheptadecanoylglycerol <-> 24 CMP + 24 H+ + Isoheptadecanoyllipoteichoic acid (n=24), linked, unsubstituted  (cytosol)
   Genes: HMPREF1123_RS11055

24. Isoheptadecanoyl-lipoteichoic acid synthesis n=24 unlinked D-alanine substituted
   24 D-alanine + 24 ATP + Isoheptadecanoyllipoteichoic acid (n=24), linked, unsubstituted -> 24 AMP + 24 H2O + Isoheptadecanoyllipoteichoic acid (n=24), linked, D-alanine substituted + 24 Diphosphate  (cytosol)
   Genes: HMPREF1123_RS16315

25. isopentadecanoyl-UDP-glucosyltransferase (monoglucosyl)
   1,2-Diisopentadecanoyl-sn-glycerol + UDPglucose <-> H+ + Monoglucosyl-1,2 diisopentadecanoylglycerol + UDP  (cytosol)
   Genes: HMPREF1123_RS15670

26. isopentadecanoyl-UDP-glucosyltransferase (diglucosyl)
   Monoglucosyl-1,2 diisopentadecanoylglycerol + UDPglucose <-> Diglucosyl-1,2 diisopentadecanoylglycerol + H+ + UDP  (cytosol)
   Genes: HMPREF1123_RS15670

27. isopentadecanoyl-lipoteichoic acid synthesis (n=24), linked, unsubstituted, EC 2.7.8.12
   24 CDPglycerol + Diglucosyl-1,2 diisopentadecanoylglycerol <-> 24 CMP + 24 H+ + Isopentadecanoyllipoteichoic acid (n=24), linked, unsubstituted  (cytosol)
   Genes: HMPREF1123_RS11055

28. Isopentadecanoyl-lipoteichoic acid synthesis n=24 unlinked D-alanine substituted
   24 D-alanine + 24 ATP + Isopentadecanoyllipoteichoic acid (n=24), linked, unsubstituted -> 24 AMP + 24 H2O + Isopentadecanoyllipoteichoic acid (n=24), linked, D-alanine substituted + 24 Diphosphate  (cytosol)
   Genes: HMPREF1123_RS16315

29. isotetradecanoyl-UDP-glucosyltransferase (monoglucosyl)
   1,2-Diisotetradecanoyl-sn-glycerol + UDPglucose <-> H+ + Monoglucosyl-1,2 diisotetradecanoylglycerol + UDP  (cytosol)
   Genes: HMPREF1123_RS15670

30. isotetradecanoyl-UDP-glucosyltransferase (diglucosyl)
   Monoglucosyl-1,2 diisotetradecanoylglycerol + UDPglucose <-> Diglucosyl-1,2 diisotetradecanoylglycerol + H+ + UDP  (cytosol)
   Genes: HMPREF1123_RS15670

31. isotetradecanoyl-lipoteichoic acid synthesis (n=24), linked, unsubstituted, EC 2.7.8.12
   24 CDPglycerol + Diglucosyl-1,2 diisotetradecanoylglycerol <-> 24 CMP + 24 H+ + Isotetradecanoyllipoteichoic acid (n=24), linked, unsubstituted  (cytosol)
   Genes: HMPREF1123_RS11055

32. Isotetradecanoyl-lipoteichoic acid synthesis n=24 unlinked D-alanine substituted
   24 D-alanine + 24 ATP + Isotetradecanoyllipoteichoic acid (n=24), linked, unsubstituted -> 24 AMP + 24 H2O + Isotetradecanoyllipoteichoic acid (n=24), linked, D-alanine substituted + 24 Diphosphate  (cytosol)
   Genes: HMPREF1123_RS16315

33. isohexadecanoyl-UDP-glucosyltransferase (monoglucosyl)
   1,2-Diisohexadecanoyl-sn-glycerol + UDPglucose <-> H+ + Monoglucosyl-1,2 diisohexadecanoylglycerol + UDP  (cytosol)
   Genes: HMPREF1123_RS15670

34. isohexadecanoyl-UDP-glucosyltransferase (diglucosyl)
   Monoglucosyl-1,2 diisohexadecanoylglycerol + UDPglucose <-> Diglucosyl-1,2 diisohexadecanoylglycerol + H+ + UDP  (cytosol)
   Genes: HMPREF1123_RS15670

35. isohexadecanoyl-lipoteichoic acid synthesis (n=24), linked, unsubstituted, EC 2.7.8.12
   24 CDPglycerol + Diglucosyl-1,2 diisohexadecanoylglycerol <-> 24 CMP + 24 H+ + Isohexadecanoyllipoteichoic acid (n=24), linked, unsubstituted  (cytosol)
   Genes: HMPREF1123_RS11055

36. Isohexadecanoyl-lipoteichoic acid synthesis n=24 unlinked D-alanine substituted
   24 D-alanine + 24 ATP + Isohexadecanoyllipoteichoic acid (n=24), linked, unsubstituted -> 24 AMP + 24 H2O + Isohexadecanoyllipoteichoic acid (n=24), linked, D-alanine substituted + 24 Diphosphate  (cytosol)
   Genes: HMPREF1123_RS16315

37. Myristoyl-UDP-glucosyltransferase monoglucosyl
   1,2-Diacyl-sn-glycerol (ditetradecanoyl, n-C14:0) + UDPglucose <-> H+ + Monoglucosyl-1,2 dimyristoylglycerol + UDP  (cytosol)
   Genes: HMPREF1123_RS15670

38. Myristoyl-UDP-glucosyltransferase diglucosyl
   Monoglucosyl-1,2 dimyristoylglycerol + UDPglucose <-> Diglucosyl-1,2 dimyristoylglycerol + H+ + UDP  (cytosol)
   Genes: HMPREF1123_RS15670

39. myristoyl-lipoteichoic acid synthesis (n=24), linked, unsubstituted, EC 2.7.8.12
   24 CDPglycerol + Diglucosyl-1,2 dimyristoylglycerol <-> 24 CMP + 24 H+ + Myristoyllipoteichoic acid (n=24), linked, unsubstituted  (cytosol)
   Genes: HMPREF1123_RS11055

40. Myristoyl-lipoteichoic acid synthesis n=24 unlinked D-alanine substituted
   24 D-alanine + 24 ATP + Myristoyllipoteichoic acid (n=24), linked, unsubstituted -> 24 AMP + 24 H2O + Myristoyllipoteichoic acid (n=24), linked, D-alanine substituted + 24 Diphosphate  (cytosol)
   Genes: HMPREF1123_RS16315

41. phosphoglucosamine mutase, EC 5.4.2.10
   D-Glucosamine 1-phosphate <-> D-Glucosamine 6-phosphate  (cytosol)
   Genes: 997828.4.1488_3.peg

42. Palmitoyl-UDP-glucosyltransferase monoglucosyl
   1,2-Diacyl-sn-glycerol (dihexadecanoyl, n-C16:0) + UDPglucose <-> H+ + Monoglucosyl-1,2 dipalmitoylglycerol + UDP  (cytosol)
   Genes: HMPREF1123_RS15670

43. Palmitoyl-UDP-glucosyltransferase diglucosyl
   Monoglucosyl-1,2 dipalmitoylglycerol + UDPglucose <-> Diglucosyl-1,2 dipalmitoylglycerol + H+ + UDP  (cytosol)
   Genes: HMPREF1123_RS15670

44. palmitoyl-lipoteichoic acid synthesis (n=24), linked, unsubstituted, EC 2.7.8.12
   24 CDPglycerol + Diglucosyl-1,2 dipalmitoylglycerol <-> 24 CMP + 24 H+ + Palmitoyllipoteichoic acid (n=24), linked, unsubstituted  (cytosol)
   Genes: HMPREF1123_RS11055

45. Palmitoyl-lipoteichoic acid synthesis n=24 unlinked D-alanine substituted
   24 D-alanine + 24 ATP + Palmitoyllipoteichoic acid (n=24), linked, unsubstituted -> 24 AMP + 24 H2O + Palmitoyllipoteichoic acid (n=24), linked, D-alanine substituted + 24 Diphosphate  (cytosol)
   Genes: HMPREF1123_RS16315

46. Stearoyl-glycerol-3-phosphate O-acyltransferase
   Glycerol 3-phosphate + Stearoyl-CoA (n-C18:0CoA) -> 1-octadecanoyl-sn-glycerol 3-phosphate + CoA  (cytosol)
   Genes: plsY [WP_003426957.1] or (HMPREF1123_RS02830 and HMPREF1123_RS17590)

47. Stearoyl-UDP-glucosyltransferase monoglucosyl
   1,2-Diacyl-sn-glycerol (dioctadecanoyl, n-C18:0) + UDPglucose -> H+ + Monoglucosyl-1,2 distearoylglycerol + UDP  (cytosol)
   Genes: HMPREF1123_RS15670

48. Stearoyl-UDP-glucosyltransferase diglucosyl
   Monoglucosyl-1,2 distearoylglycerol + UDPglucose -> Diglucosyl-1,2 distearoylglycerol + H+ + UDP  (cytosol)
   Genes: HMPREF1123_RS15670

49. stearoyl-lipoteichoic acid synthesis (n=24), linked, unsubstituted, EC 2.7.8.12
   24 CDPglycerol + Diglucosyl-1,2 distearoylglycerol <-> 24 CMP + 24 H+ + Stearoyllipoteichoic acid (n=24), linked, unsubstituted  (cytosol)
   Genes: HMPREF1123_RS11055

50. Stearoyl-lipoteichoic acid synthesis n=24 unlinked D-alanine substituted
   24 D-alanine + 24 ATP + Stearoyllipoteichoic acid (n=24), linked, unsubstituted -> 24 AMP + 24 H2O + 24 Diphosphate + Stearoyllipoteichoic acid (n=24), linked, D-alanine substituted  (cytosol)
   Genes: HMPREF1123_RS16315

51. Tetradecanoyl-CoA(myristoyl)-glycerol-3-phosphate O-acyltransferase
   Glycerol 3-phosphate + Tetradecanoyl-CoA (n-C14:0CoA) <-> 1-tetradecanoyl-sn-glycerol 3-phosphate + CoA  (cytosol)
   Genes: plsY [WP_003426957.1] or (HMPREF1123_RS02830 and HMPREF1123_RS17590)

52. anteisopentadecanoyl-lipoteichoic acid synthesis (n=24), linked, unsubstituted, EC 2.7.8.12
   24 CDPglycerol + Diglucosyl-1,2 dianteisopentadecanoylglycerol <-> Anteisopentadecanoyllipoteichoic acid (n=24), linked, unsubstituted + 24 CMP + 24 H+  (cytosol)
   Genes: HMPREF1123_RS11055

53. Anteisopentadecanoyl-lipoteichoic acid synthesis n=24 unlinked D-alanine substituted
   Anteisopentadecanoyllipoteichoic acid (n=24), linked, unsubstituted + 24 D-alanine + 24 ATP -> Anteisopentadecanoyllipoteichoic acid (n=24), linked, D-alanine substituted + 24 AMP + 24 H2O + 24 Diphosphate  (cytosol)
   Genes: HMPREF1123_RS16315

54. anteisoheptadecanoyl-lipoteichoic acid synthesis (n=24), linked, unsubstituted, EC 2.7.8.12
   24 CDPglycerol + Diglucosyl-1,2 dianteisoheptadecanoylglycerol <-> Anteisoheptadecanoyllipoteichoic acid (n=24), linked, unsubstituted + 24 CMP + 24 H+  (cytosol)
   Genes: HMPREF1123_RS11055

55. Anteisoheptadecanoyl-lipoteichoic acid synthesis n=24 unlinked D-alanine substituted
   Anteisoheptadecanoyllipoteichoic acid (n=24), linked, unsubstituted + 24 D-alanine + 24 ATP -> Anteisoheptadecanoyllipoteichoic acid (n=24), linked, D-alanine substituted + 24 AMP + 24 H2O + 24 Diphosphate  (cytosol)
   Genes: HMPREF1123_RS16315

56. UDP-N-acetylenolpyruvoylglucosamine reductase, EC 1.1.1.158
   H+ + NADPH + UDP-N-acetyl-3-O-(1-carboxyvinyl)-D-glucosamine -> NADP+ + UDP-N-acetylmuramate  (cytosol)
   Genes: HMPREF1123_RS10025 or WP_009894000.1

57. UDP-N-acetylmuramoyl-L-alanine synthetase, EC 6.3.2.8
   L-alanine + ATP + UDP-N-acetylmuramate -> ADP + H+ + phosphate + UDP-N-acetylmuramoyl-L-alanine  (cytosol)
   Genes: HMPREF1123_RS05575

58. UDP-N-acetylmuramoyl-L-alanyl-D-glutamate synthetase, EC 6.3.2.9
   ATP + D-Glutamate + UDP-N-acetylmuramoyl-L-alanine -> ADP + H+ + phosphate + UDP-N-acetylmuramoyl-L-alanyl-D-glutamate  (cytosol)
   Genes: WP_003426998.1 or HMPREF1123_RS17700

59. UDP-N-acetylmuramoyl-L-alanyl-D-glutamate:L-lysine ligase
   ATP + L-lysine + UDP-N-acetylmuramoyl-L-alanyl-D-glutamate <-> ADP + H+ + phosphate + UDP-N-acetylmuramoyl-L-alanyl-alpha-D-glutamyl-L-lysine  (cytosol)
   Genes: WP_003425825.1 or HMPREF1123_RS05890

60. UDP-N-acetylmuramoyl-L-alanyl-D-glutamyl-meso-2,6-diaminopimelate synthetase, EC 6.3.2.13
   meso-2,6-Diaminoheptanedioate + ATP + UDP-N-acetylmuramoyl-L-alanyl-D-glutamate -> ADP + H+ + phosphate + UDP-N-acetylmuramoyl-L-alanyl-D-gamma-glutamyl-meso-2,6-diaminopimelate  (cytosol)
   Genes: HMPREF1123_RS17760

61. UDP-N-acetylmuramoyl-L-alanyl-D-glutamyl-meso-2,6-diaminopimeloyl-D-alanyl-D-alanine synthetase, EC 6.3.2.15
   D-Alanyl-D-alanine + ATP + UDP-N-acetylmuramoyl-L-alanyl-D-gamma-glutamyl-meso-2,6-diaminopimelate -> ADP + H+ + phosphate + UDP-N-acetylmuramoyl-L-alanyl-D-glutamyl-meso-2,6-diaminopimeloyl-D-alanyl-D-alanine  (cytosol)

62. Undecaprenyl diphosphate synthase, EC 2.5.1.31
   Farnesyl diphosphate + 8 Isopentenyl diphosphate -> 8 Diphosphate + Undecaprenyl diphosphate  (cytosol)
   Genes: HMPREF1123_RS15850 or HMPREF1123_RS05145

Subsystem: Cell wall biosynthesis